Terpenoid backbone biosynthesis in Staphylococcus aureus (strain N315)
Subsystem of Path2Models BMID000000140807, a genome-scale metabolic model of Staphylococcus aureus (strain N315). It holds 15 reactions and 14 genes.
The model assigns no subsystems; reactions are grouped by the KEGG pathway of their KEGG reaction, so a group may be only a fragment of its pathway. Arrows are two-way because the pipeline did not curate directions.

1. acetyl-CoA:acetoacetyl-CoA C-acetyltransferase (thioester-hydrolysing, carboxymethyl-forming), EC 2.3.3.10, 4.1.3.5
   H(+) + CoA + (3S)-3-hydroxy-3-methylglutaryl-CoA(5-) <-> acetoacetyl-CoA(4-) + H2O + acetyl-CoA(4-)  (intracellular)
   Genes: SA2334

2. Acetyl-CoA:acetyl-CoA C-acetyltransferase, EC 2.3.1.16, 2.3.1.9
   CoA + acetoacetyl-CoA(4-) <-> 2 acetyl-CoA(4-)  (intracellular)
   Genes: SA0342 or SA0534

3. ATP:4-(Cytidine 5'-diphospho)-2-C-methyl-D-erythritol 2-phosphotransferase, EC 2.7.1.148
   H(+) + 4-CDP-2-C-methyl-D-erythritol 2-phosphate + ADP <-> 4-CDP-2-C-methyl-D-erythritol(2-) + ATP  (intracellular)
   Genes: SA0453

4. CTP: 2-C-Methyl-D-erythritol 4-phosphate cytidylyltransferase, EC 2.7.7.60
   H(+) + diphosphate(3-) + 4-CDP-2-C-methyl-D-erythritol(2-) <-> H(+) + 2-C-methyl-D-erythritol 4-phosphate(2-) + CTP(3-)  (intracellular)
   Genes: SA0241 or SA0245

5. (R)-Mevalonate:NAD+ oxidoreductase (CoA-acetylating), EC 1.1.1.88
   2 H(+) + 2 NADH(2-) + (3S)-3-hydroxy-3-methylglutaryl-CoA(5-) <-> CoA + (R)-mevalonate + 2 NAD(+)  (intracellular)
   Genes: SA2333

6. ATP:(R)-mevalonate 5-phosphotransferase, EC 2.7.1.36
   H(+) + (R)-5-phosphonatomevalonate(3-) + ADP <-> ATP + (R)-mevalonate  (intracellular)
   Genes: SA0547

7. (R)-Mevalonate:NADP+ oxidoreductase (CoA acylating), EC 1.1.1.34
   2 H(+) + (3S)-3-hydroxy-3-methylglutaryl-CoA(5-) + 2 NADPH <-> CoA + (R)-mevalonate + 2 NADP(+)  (intracellular)
   Genes: SA2333

8. Isopentenyl-diphosphate delta3-delta2-isomerase, EC 5.3.3.2
   Dimethylallyl diphosphate <-> Isopentenyl diphosphate  (intracellular)
   Genes: SA2136

9. ATP:(R)-5-diphosphomevalonate carboxy-lyase (adding ATP; isopentenyl-diphosphate-forming), EC 4.1.1.33
   H(+) + CO(2) + ADP + Isopentenyl diphosphate + phosphate <-> ATP + (R)-Mevalonate-5-diphosphate  (intracellular)
   Genes: SA0548

10. ATP:(R)-5-phosphomevalonate phosphotransferase, EC 2.7.4.2
   (R)-Mevalonate-5-diphosphate + ADP <-> H(+) + ATP + (R)-5-phosphonatomevalonate(3-)  (intracellular)
   Genes: SA0549

11. GPPSYN-RXN, EC 2.5.1.1, 2.5.1.10, 2.5.1.29
   Dimethylallyl diphosphate + Isopentenyl diphosphate <-> Geranyl diphosphate + diphosphate(3-)  (intracellular)
   Genes: SA1352

12. Geranyl-diphosphate:isopentenyl-diphosphate geranyltrans-transferase, EC 2.5.1.1, 2.5.1.10, 2.5.1.29
   Geranyl diphosphate + Isopentenyl diphosphate <-> diphosphate(3-) + Farnesyl diphosphate  (intracellular)
   Genes: SA1352

13. (2E,6E)-farnesyl-diphosphate:isopentenyl-diphosphate cistransferase (adding 8 isopentenyl units), EC 2.5.1.31
   Farnesyl diphosphate + 8 Isopentenyl diphosphate <-> 8 diphosphate(3-) + Undecaprenyl diphosphate  (intracellular)
   Genes: SA1103

14. trans,trans-Farnesyl-diphosphate:isopentenyl-diphosphate farnesyltranstransferase, EC 2.5.1.29
   Farnesyl diphosphate + Isopentenyl diphosphate <-> diphosphate(3-) + Geranylgeranyl diphosphate  (intracellular)
   Genes: SA1352

15. (2E,6E)-farnesyl-diphosphate:isopentenyl-diphosphate farnesyltranstransferase (adding 4 isopentenyl units), EC 2.5.1.30
   Farnesyl diphosphate + 4 Isopentenyl diphosphate <-> 4 diphosphate(3-) + all-trans-Heptaprenyl diphosphate  (intracellular)
   Genes: SA1302